Porphyrin and chlorophyll metabolism in Clostridium pasteurianum DSM 525 = ATCC 6013
Subsystem of KBase model GCF_000807255.1, a genome-scale metabolic model of Clostridium pasteurianum DSM 525 = ATCC 6013. It holds 32 reactions and 19 genes.
The model file names no subsystems; reactions are grouped by the subsystem or pathway that their identifiers have in BiGG, VMH, KEGG or MetaCyc, so a group may be only a fragment of its pathway.

1. S-Adenosyl-L-methionine:precorrin-4 C20-methyltransferase, EC 2.1.1.130
   S-Adenosyl-L-methionine + Precorrin 2 <-> S-Adenosyl-homocysteine + H+ + Precorrin 3A  (cytosol)
   Genes: CLPA_RS06110

2. cobalt-precorrin-4 methyltransferase, EC 2.1.1.133
   S-Adenosyl-L-methionine + Cobalt-precorrin 4 <-> S-Adenosyl-homocysteine + H+ + Cobalt-precorrin 5  (cytosol)
   Genes: CLPA_RS06115

3. S-adenosyl-L-methionine:precorrin-4 C11 methyltransferase, EC 2.1.1.133
   S-Adenosyl-L-methionine + Precorrin 4 <-> S-Adenosyl-homocysteine + H+ + Precorrin 5  (cytosol)
   Genes: CLPA_RS06115

4. S-Adenosyl-L-methionine:precorrin-3B C17-methyltransferase, EC 2.1.1.131
   S-Adenosyl-L-methionine + Precorrin 3B <-> S-Adenosyl-homocysteine + 2 H+ + Precorrin 4  (cytosol)
   Genes: CLPA_RS06125

5. precorrin-3B C17-methyltransferase, EC 2.1.1.131
   S-Adenosyl-L-methionine + Cobalt-precorrin 3 <-> S-Adenosyl-homocysteine + Cobalt-precorrin 4  (cytosol)
   Genes: CLPA_RS06125

6. ATP:cob(I)yrinic acid-a,c-diamide Cobeta-adenosyltransferase, EC 2.5.1.17
   ATP + H+ + Cob(I)yrinate diamide <-> Triphosphate + Adenosyl cobyrinate diamide  (cytosol)
   Genes: CLPA_RS06075

7. ATP:cobinamide Cobeta-adenosyltransferase, EC 2.5.1.17
   ATP + H+ + Cobinamide <-> Triphosphate + Adenosyl cobinamide  (cytosol)
   Genes: CLPA_RS06075

8. Adenosyl cobinamide kinase, EC 2.7.1.156
   ATP + Adenosyl cobinamide <-> ADP + H+ + Adenosyl cobinamide phosphate  (cytosol)
   Genes: CLPA_RS16170

9. adenosylcobyric acid:(R)-1-aminopropan-2-yl phosphate ligase, EC 6.3.1.10
   ATP + (R)-1-Aminopropan-2-yl phosphate + Adenosylcobyric acid <-> ADP + Phosphate + H+ + Adenosyl cobinamide phosphate  (cytosol)
   Genes: CLPA_RS06065

10. Adenosyl cobinamide phosphate guanyltransferase, EC 2.7.7.62
   GTP + Adenosyl cobinamide phosphate <-> PPi + H+ + Adenosylcobinamide-GDP  (cytosol)
   Genes: CLPA_RS16170

11. Adenosylcobalamin 5'-phosphate synthase, EC 2.7.8.26
   alpha-Ribazole + Adenosylcobinamide-GDP <-> H+ + GMP + Calomide  (cytosol)
   Genes: CLPA_RS16165

12. rxn04413, EC 2.7.1.156
   GTP + Adenosyl cobinamide <-> GDP + H+ + Adenosyl cobinamide phosphate  (cytosol)
   Genes: CLPA_RS16170

13. adenosylcobyric acid:(R)-1-aminopropan-2-ol ligase (ADP-forming), EC 6.3.1.10
   ATP + 1-Aminopropan-2-ol + Adenosylcobyric acid <-> ADP + Phosphate + H+ + Adenosyl cobinamide  (cytosol)
   Genes: CLPA_RS06065

14. adenosylcobyric acid synthase (glutamine-hydrolysing), EC 6.3.5.10
   4 H2O + 4 ATP + 4 L-Glutamine + Adenosyl cobyrinate diamide <-> 4 ADP + 4 Phosphate + 4 L-Glutamate + 4 H+ + Adenosylcobyric acid  (cytosol)
   Genes: CLPA_RS06060

15. L-Glutamate:tRNA(Glu) ligase (AMP-forming), EC 6.1.1.17, 6.1.1.24
   ATP + L-Glutamate + tRNA-Glu -> PPi + AMP + H+ + L-Glutamyl-tRNA-Glu  (cytosol)
   Genes: CLPA_RS07250

16. L-glutamate-semialdehyde: NADP+ oxidoreductase(L-glutamyl-tRNA(Glu)-forming), EC 1.2.1.70
   NADPH + H+ + L-Glutamyl-tRNA-Glu <-> NADP + L-Glutamate1-semialdehyde + tRNA-Glu  (cytosol)
   Genes: CLPA_RS17100

17. (S)-4-Amino-5-oxopentanoate 4,5-aminomutase, EC 5.4.3.8
   5-Aminolevulinate <-> L-Glutamate1-semialdehyde  (cytosol)
   Genes: CLPA_RS17085

18. 5-aminolevulinate hydro-lyase (adding 5-aminolevulinate and cyclizing; porphobilinogen-forming), EC 4.2.1.24
   2 5-Aminolevulinate -> 2 H2O + H+ + Porphobilinogen  (cytosol)
   Genes: CLPA_RS06050

19. porphobilinogen:(4-[2-carboxyethyl]-3-[carboxymethyl]pyrrol-2-yl)methyltransferase (hydrolysing), EC 2.5.1.61, 4.3.1.8
   H2O + 4 Porphobilinogen -> 4 NH3 + Hydroxymethylbilane  (cytosol)
   Genes: CLPA_RS17095

20. Hydroxymethylbilane hydro-lyase(cyclizing), EC 4.2.1.75
   Hydroxymethylbilane <-> H2O + UroporphyrinogenIII  (cytosol)
   Genes: CLPA_RS17090

21. Uroporphyrinogen-III carboxy-lyase, EC 4.1.1.37
   4 H+ + UroporphyrinogenIII -> 4 CO2 + CoproporphyrinogenIII  (cytosol)

22. Coproporphyrinogen:oxygen oxidoreductase(decarboxylating), EC 1.3.3.3
   O2 + 2 H+ + CoproporphyrinogenIII <-> 2 H2O + 2 CO2 + ProtoporphyrinogenIX  (cytosol)
   Genes: CLPA_RS11255

23. Protoporphyrinogen-IX:oxygen oxidoreductase, EC 1.3.3.4
   3 O2 + 2 ProtoporphyrinogenIX -> 6 H2O + 2 Protoporphyrin  (cytosol)

24. protoheme ferro-lyase (protoporphyrin-forming), EC 4.99.1.1
   Protoporphyrin + Fe2+ -> Heme + 2 H+  (cytosol)

25. L-threonine-O-3-phosphate carboxy-lyase, EC 4.1.1.81
   H+ + L-Threonine phosphate -> CO2 + (R)-1-Aminopropan-2-yl phosphate  (cytosol)
   Genes: CLPA_RS06070

26. precorrin-8X methylmutase, EC 5.4.1.2, 5.4.99.60
   2 H+ + Cobalt-precorrin 8 <-> Cobyrinate  (cytosol)
   Genes: CLPA_RS06090

27. Nicotinate-nucleotide:dimethylbenzimidazole phospho-D-ribosyltransferase, EC 2.4.2.21
   Nicotinate ribonucleotide + Dimethylbenzimidazole <-> H+ + Niacin + alpha-Ribazole 5'-phosphate  (cytosol)
   Genes: CLPA_RS16175

28. alpha-ribazole 5-phosphate phosphatase, EC 3.1.3.73
   H2O + alpha-Ribazole 5'-phosphate -> Phosphate + alpha-Ribazole  (cytosol)

29. S-Adenosyl-L-methionine:uroporphyrin-III C-methyltransferase, EC 4.99.1.4
   2 H+ + Siroheme <-> Sirohydrochlorin + Fe2+  (cytosol)
   Genes: CLPA_RS06055

30. sirohydrochlorin cobalt-lyase, EC 4.99.1.3
   Co2+ + Sirohydrochlorin <-> 2 H+ + Cobalt-precorrin 2  (cytosol)
   Genes: CLPA_RS06055

31. Precorrin 8X 11,12-methylmutase, EC 5.4.1.2, 5.4.99.61
   3 H+ + Precorrin 8 <-> Hydrogenobyrinate  (cytosol)
   Genes: CLPA_RS06090

32. S-Adenosyl-L-methionine:uroporphyrin-III C-methyltransferase, EC 1.3.1.76
   NAD + Precorrin 2 -> NADH + 2 H+ + Sirohydrochlorin  (cytosol)